# Bacterial chemotaxis - Dehalobacter sp. CP
KEGG pathway deha02030
Organism: Dehalobacter sp. CP (Prokaryotes > Bacteria > Clostridia > Dehalobacter)
Projected from a reference pathway through KEGG orthologs, so not all of it need apply to this organism.
Only part of this genome's gene assignments is listed here.
Class: Cellular Processes > Cell motility

Chemotaxis is the process by which cells sense chemical gradients in their environment and then move towards more favorable conditions. In chemotaxis, events at the receptors control autophosphorylation of the CheA histidine kinase, and the phosphohistidine is the substrate for the response regulator CheY, which catalyzes the transfer of the phosphoryl group to a conserved aspartate. The resulting CheY-P can interact with the switch mechanism in the motor. This interaction causes a change in behavior, such as in direction or speed of rotation of flagella.

[Interactions and regulation (reference wiring, genes placed by orthology)]
AAH944_03635 [cheA] activates AAH944_03645 [cheB] by phosphorylation.

[Genes]
fliG (AAH944_03665): flagellar motor switch protein FliG [K02410]
fliM (AAH944_03695): flagellar motor switch protein FliM [K02416]
AAH944_03635: chemotaxis protein CheA [K03407; EC 2.7.13.3]
AAH944_03645: chemotaxis response regulator protein-glutamate methylesterase [K03412; EC 3.1.1.61, 3.5.1.44]
